# Cardiolipin Biosynthesis CL(18:2(9Z,12Z)/22:5(4Z,7Z,10Z,13Z,16Z)/20:3(11Z,14Z,17Z)/22:5(4Z,7Z,10Z,13Z,16Z)) (SMP0218614)

Organism: Homo sapiens
Category: Metabolite Pathway / Metabolic

## Summary
Cardiolipin (CL) is an important component of the inner mitochondrial membrane where it constitutes about 20% of the total lipid composition. It is essential for the optimal function of numerous enzymes that are involved in mitochondrial energy metabolism (Wikipedia). Cardiolipin biosynthesis occurs mainly in the mitochondria, but there also exists an alternative synthesis route for CDP-diacylglycerol that takes place in the endoplasmic reticulum. This second route may supplement this pathway. All membrane-localized enzymes are coloured dark green in the image. First, dihydroxyacetone phosphate (or glycerone phosphate) from glycolysis is used by the cytosolic enzyme glycerol-3-phosphate dehydrogenase [NAD(+)] to synthesize sn-glycerol 3-phosphate. Second, the mitochondrial outer membrane enzyme glycerol-3-phosphate acyltransferase esterifies an acyl-group to the sn-1 position of sn-glycerol 3-phosphate to form 1-acyl-sn-glycerol 3-phosphate (lysophosphatidic acid or LPA). Third, the enzyme 1-acyl-sn-glycerol-3-phosphate acyltransferase converts LPA into phosphatidic acid (PA or 1,2-diacyl-sn-glycerol 3-phosphate) by esterifying an acyl-group to the sn-2 position of the glycerol backbone. PA is then transferred to the inner mitochondrial membrane to continue cardiolipin synthesis. Fourth, magnesium-dependent phosphatidate cytidylyltransferase catalyzes the conversion of PA into CDP-diacylglycerol. Fifth, CDP-diacylglycerol--glycerol-3-phosphate 3-phosphatidyltransferase synthesizes phosphatidylglycerophosphate (PGP). Sixth, phosphatidylglycerophosphatase and protein-tyrosine phosphatase dephosphorylates PGP to form phosphatidylglycerol (PG). Last, cardiolipin synthase catalyzes the synthesis of cardiolipin by transferring a phosphatidyl group from a second CDP-diacylglycerol to PG. It requires a divalent metal cation cofactor.

## References
PMID 16678169, PMID 21173190, PMID 22409430, PMID 18238778, PMID 16460752, PMID 24549054, PMID 7772607, PMID 14702039, PMID 17974005